286636.3 (emmamglass/PATHGENN): Glycolysis / Gluconeogenesis
Organism: Streptococcus pyogenes MGAS10394
26 reactions and 33 genes.
The model file names no subsystems; reactions are grouped by the subsystem or pathway that their identifiers have in BiGG, VMH, KEGG or MetaCyc, so a group may be only a fragment of its pathway.
Identifiers like salx:SALLE_v1c03860 are KEGG genes, often of other species, which seem to stand in for this genome's matching genes.

reaction | equation | compartment | EC | gene rule | PMID
rxn33867_c: Phosphoglucomutase | Glucose-1-phosphate <=> D-glucose-6-phosphate | cytosol | 5.4.2.2, 5.4.2.5 | salx:SALLE_v1c03860 or spa:M6_Spy0927 | -
rxn34220_c: Glucose-6-Phosphate Isomerase | D-glucose-6-phosphate <=> beta-D-Glucose 6-phosphate | cytosol | 5.1.3.15, 5.3.1.9 | eri:EEI45_01100 or spa:M6_Spy0219 | -
rxn03482_c: Salicin 6-phosphate glucohydrolase | Salicin-6P + H2O <=> Saligenin + beta-D-Glucose 6-phosphate | cytosol | 3.2.1.86 | spj:MGAS2096_Spy1086 or spa:M6_Spy0500 | -
rxn03481_c: Arbutin 6-phosphate glucohydrolase | Arbutin-6P + H2O <=> Quinol + beta-D-Glucose 6-phosphate | cytosol | 3.2.1.86 | spj:MGAS2096_Spy1086 or spa:M6_Spy0500 | -
rxn33404_c: Glucokinase | ATP + beta-D-Glucose <=> ADP + H+ + beta-D-Glucose 6-phosphate | cytosol | 2.7.1.1, 2.7.1.2 | ljo:LJ_0195 or pnr:AT302_01195 or myl:C3E77_01360 or spm:spyM18_1546 or fmo:C4N19_01680 | -
rxn33486_c: Glucose-6-Phosphate Isomerase | beta-D-Glucose 6-phosphate <=> D-fructose-6-phosphate | cytosol | 5.3.1.9 | eri:EEI45_01100 or spa:M6_Spy0219 | -
rxn38077_c: DIHYDLIPACETRANS-RXN | Dihydrolipoamide + Acetyl-CoA <=> S-Acetyldihydrolipoamide + CoA | cytosol | 2.3.1.12 | spa:M6_Spy0778 | -
rxn34254_c: 2-(alpha-Hydroxyethyl)thiamine diphosphate:lipoamide | Lipoamide + 2-Hydroxyethyl-ThPP <=> TPP + S-Acetyldihydrolipoamide | cytosol | 1.2.4.1 | spm:spyM18_1009 or spz:M5005_Spy0752 | -
rxn31361_c: pyruvate dehydrogenase E1 component alpha subunit | Pyruvate + TPP + H+ => 2-Hydroxyethyl-ThPP + CO2 | cytosol | 1.2.4.1, 2.2.1.6, 4.1.1.1 | spm:spyM18_1009 or spz:M5005_Spy0752 | -
rxn06860_c: Protein-N(pai)-phosphohistidine:sugar N(pai)-phosphotransferase | Ursin + Protein N-pros-phosphohistidine <=> Arbutin-6P + Protein histidine | cytosol | 2.7.1.69 | slq:M495_02255 | -
rxn06678_c: Protein-N(pai)-phosphohistidine:sugar N(pai)-phosphotransferase | Salicin + Protein N-pros-phosphohistidine <=> Salicin-6P + Protein histidine | cytosol | 2.7.1.69 | slq:M495_02255 | -
rxn38359_c: ATP:alpha-D-glucose 6-phosphotransferase | ATP + ALPHA-D-GLUCOSE <=> 6-O-phosphonato-alpha-D-glucopyranose + ADP + H+ | cytosol | 2.7.1.1, 2.7.1.2 | ljo:LJ_0195 or pnr:AT302_01195 or myl:C3E77_01360 or spm:spyM18_1546 or fmo:C4N19_01680 | -
rxn38399_c: RXN-6182 | 6-O-phosphonato-alpha-D-glucopyranose <=> 6-O-phosphonato-beta-D-fructofuranose | cytosol | 5.3.1.9 | eri:EEI45_01100 or spa:M6_Spy0219 | -
rxn38004_c: 6-phosphofructokinase | ATP + 6-O-phosphonato-beta-D-fructofuranose <=> 1,6-di-O-phosphonato-beta-D-fructofuranose + ADP + H+ | cytosol | 2.7.1.11 | spm:spyM18_1231 | -
rxn38097_c: 1,6-Diphosphofructose aldolase | 1,6-di-O-phosphonato-beta-D-fructofuranose <=> Glycerone-phosphate + Glyceraldehyde3-phosphate | cytosol | 4.1.2.13 | spa:M6_Spy1616 | -
rxn33035_c: Triosephosphate Isomerase | Glyceraldehyde3-phosphate <=> Glycerone-phosphate | cytosol | 5.3.1.1 | spa:M6_Spy0530 | -
rxn00779_c: D-glyceraldehyde 3-phosphate:NADP+ oxidoreductase | H2O + NADP + Glyceraldehyde3-phosphate <=> NADPH + 2 H+ + 3-Phosphoglycerate | cytosol | 1.2.1.9 | spa:M6_Spy1093 | -
rxn38257_c: 3-PGK | 3-Phosphoglycerate + ATP <=> 1,3-Bisphospho-D-glycerate + ADP | cytosol | 2.7.2.3 | spy:SPy_1881 or dsd:GD606_04755 | -
rxn38113_c: 3-phosphoglyceraldehyde dehydrogenase | NAD + Phosphate + Glyceraldehyde3-phosphate <=> NADH + H+ + 1,3-Bisphospho-D-glycerate | cytosol | 1.2.1.12, 1.2.1.59 | spy:SPy_0274 | -
rxn35234_c: 2-Phospho-D-glycerate 2,3-phosphomutase | 3-Phosphoglycerate <=> 2-Phospho-D-glycerate | cytosol | 5.4.2.1, 5.4.2.11, 5.4.2.12 | spy:SPy_1429 | -
rxn37953_c: 14-3-2-protein | 2-Phospho-D-glycerate <=> Phosphoenolpyruvate + H2O | cytosol | 4.2.1.11 | smu:SMU_1247 or spa:M6_Spy0577 | -
rxn35242_c: ATP:pyruvate 2-O-phosphotransferase | ADP + Phosphoenolpyruvate + H+ <=> ATP + Pyruvate | cytosol | 2.7.1.40 | spa:M6_Spy0975 | -
rxn34240_c: (S)-Lactate:NAD+ oxidoreductase | L-Lactate + NAD <=> NADH + Pyruvate + H+ | cytosol | 1.1.1.27 | spy:SPy_1151 | -
rxn31329_c: Enzyme N6-(Dihydrolipoyl)Lysine:Nad+ Oxidoreductase; Dihydrolipoyl Dehydrogenase | Dihydrolipoamide-E + NAD <=> Enzyme N6-(lipoyl)lysine + NADH + H+ | cytosol | 1.8.1.4 | spa:M6_Spy0779 | -
rxn38034_c: ALCOHOL-DEHYDROG-RXN | Ethanol + NAD <=> NADH + H+ + Acetaldehyde | cytosol | 1.1.1.1, 1.1.1.71 | std:SPPN_10495 or spa:M6_Spy0832 or spa:M6_Spy0090 or spa:M6_Spy0088 | -
rxn34185_c: Aldose 1-epimerase | D-Glucose <=> beta-D-Glucose | cytosol | 5.1.3.3 | ssv:SSU98_0443 | -